iMS837_LA_annotated (SBGlab/GEM-Synechococcus-elongatus-PCC-7942-iMS837): Inorganic Ion Transport and Metabolism
Organism: Synechococcus elongatus PCC 7942 = FACHB-805
12 reactions and 40 genes.
The model file names no subsystems; reactions are grouped by the subsystem or pathway that their identifiers have in BiGG, VMH, KEGG or MetaCyc, so a group may be only a fragment of its pathway.

- ATP [cytosol] + Cobalt ion [periplasm] + H2O [cytosol] => ADP [cytosol] + Cobalt ion [cytosol] + H+ [cytosol] + Orthophosphate [cytosol]. Cobalt II transport via ABC system periplasm I, encoded by Synpcc7942_2341 and Synpcc7942_0560 and Synpcc7942_1639.
- ATP [cytosol] + H2O [cytosol] + Zinc [periplasm] <=> ADP [cytosol] + H+ [cytosol] + Orthophosphate [cytosol] + Zinc [cytosol]. Zinc (Zn+2) transport via ABC system (periplasm) (EC 3.6.3.5), encoded by (Synpcc7942_1316 and Synpcc7942_1317 and Synpcc7942_1318) or (Synpcc7942_2573 and Synpcc7942_2574 and Synpcc7942_2575).
- ATP [cytosol] + H2O [cytosol] + Sulfate [periplasm] => ADP [cytosol] + H+ [cytosol] + Orthophosphate [cytosol] + Sulfate [cytosol]. Sulfate transport via ABC system (periplasm) (EC 3.6.3.25), encoded by (Synpcc7942_1680 and Synpcc7942_1681 and Synpcc7942_1682 and Synpcc7942_1722) or (Synpcc7942_1685 and Synpcc7942_1686 and Synpcc7942_1687 and Synpcc7942_1688).
- Oxygen [periplasm] <=> Oxygen [cytosol]. O2 transport via diffusion (periplasm), no gene assigned.
- ammonium ion [periplasm] => ammonium ion [cytosol]. Ammonia reversible transport (periplasm), encoded by Synpcc7942_0442 or Synpcc7942_2279.
- ATP [cytosol] + H2O [cytosol] + Manganese [periplasm] => ADP [cytosol] + H+ [cytosol] + Manganese [cytosol] + Orthophosphate [cytosol]. Manganese Mn2 transport via ABC system periplasm (EC 3.6.3.35), encoded by (Synpcc7942_1316 and Synpcc7942_1317 and Synpcc7942_1318) or (Synpcc7942_2573 and Synpcc7942_2574 and Synpcc7942_2575).
- ATP [cytosol] + H2O [cytosol] + Magnesium [periplasm] => ADP [cytosol] + H+ [cytosol] + Magnesium [cytosol] + Orthophosphate [cytosol]. Magnesium (Mg+2) ABC transporter (uptake, periplasm) (EC 3.6.3.2), encoded by Synpcc7942_1269.
- ATP [cytosol] + H2O [cytosol] + Potassium [periplasm] => ADP [cytosol] + H+ [cytosol] + Potassium [cytosol] + Orthophosphate [cytosol]. Potassium ABC transporter (periplasm) (EC 3.6.3.10, 3.6.3.12), encoded by Synpcc7942_1668 and Synpcc7942_1669 and Synpcc7942_1671 and Synpcc7942_1729.
- ATP [cytosol] + Fe3+ [periplasm] + H2O [cytosol] => ADP [cytosol] + Fe3+ [cytosol] + H+ [cytosol] + Orthophosphate [cytosol]. Iron (III) transport via ABC system (periplasm to cytoplasm) (EC 3.6.3.30), encoded by (Synpcc7942_1409 and Synpcc7942_1407 and Synpcc7942_1406 and Synpcc7942_1408) or (Synpcc7942_2175 and Synpcc7942_1407 and Synpcc7942_1406 and Synpcc7942_1408).
- ATP [cytosol] + H2O [cytosol] + Molybdate [periplasm] => ADP [cytosol] + H+ [cytosol] + Molybdate [cytosol] + Orthophosphate [cytosol]. Molybdate transport via ABC system (periplasm) (EC 3.6.3.29), encoded by Synpcc7942_1530 and Synpcc7942_1531 and Synpcc7942_1532.
- ATP [cytosol] + H2O [cytosol] + Nickel [periplasm] => ADP [cytosol] + H+ [cytosol] + Nickel [cytosol] + Orthophosphate [cytosol]. Nickel transport via ABC system (uptake, periplasm) (EC 3.6.3.24), encoded by Synpcc7942_1570 or Synpcc7942_2317.
- ATP [cytosol] + H2O [cytosol] + Orthophosphate [periplasm] => ADP [cytosol] + H+ [cytosol] + 2 Orthophosphate [cytosol]. Phosphate transport via ABC system (uptake, periplasm) (EC 3.6.3.27), encoded by (Synpcc7942_2444 or Synpcc7942_2445) and Synpcc7942_2443 and Synpcc7942_2442 and (Synpcc7942_1450 or Synpcc7942_2441).